Model Exported from COBRA Toolbox (hongzhonglu/yeast_GEM_multi_omics_analysis): Sphingolipid metabolism
Organism: Saccharomyces cerevisiae S288C
16 reactions and 7 genes.

- 3-ketosphinganine + H+ + NADPH -> NADP(+) + sphinganine in the cytoplasm. 3-dehydrosphinganine reductase, encoded by TSC10. model.S(602,36) curated (PR #222)
- H+ + NADPH + oxygen + sphinganine -> H2O + NADP(+) + phytosphingosine in the cytoplasm. phytosphingosine synthesis, encoded by SUR2. MetaNetX ID curated (PR #220) | alternative MetaNetX ID MNXR110321 (PR #220)
- ATP + phytosphingosine -> ADP + H+ + phytosphingosine 1-phosphate in the cytoplasm. sphingolipid long chain base kinase (phytosphingosine), encoded by LCB5 or LCB4.
- phytosphingosine 1-phosphate -> 2-hydroxyhexadecanal + O-phosphoethanolamine in the cytoplasm. Phytosphingosine phosphate lyase, encoded by DPL1.
- ATP + sphinganine -> ADP + H+ + sphinganine 1-phosphate in the cytoplasm. sphingolipid long chain base kinase (sphinganine), encoded by LCB5 or LCB4.
- sphinganine 1-phosphate -> hexadecanal + O-phosphoethanolamine in the cytoplasm. sphinganine phosphate lyase, encoded by DPL1.
- ceramide-1 (C24) + H+ + NADPH + oxygen -> ceramide-2 (C24) + H2O + NADP(+) in the cytoplasm. ceramide-1 hydroxylase (24C), encoded by SUR2.
- ceramide-2 (C24) + H+ + NADPH + oxygen -> ceramide-3 (C24) + H2O + NADP(+) in the cytoplasm. ceramide-3 synthase (24C), encoded by SCS7.
- ceramide-3 (C24) + H+ + NADPH + oxygen -> ceramide-4 (C24) + H2O + NADP(+) in the cytoplasm. ceramide-4 synthase (24C), encoded by SCS7.
- ceramide-1 (C24) + H+ + NADPH + oxygen -> ceramide-2' (C24) + H2O + NADP(+) in the cytoplasm. ceramide-1 hydroxylase (24C), encoded by SCS7.
- ceramide-1 (C26) + H+ + NADPH + oxygen -> ceramide-2 (C26) + H2O + NADP(+) in the cytoplasm. ceramide-1 hydroxylase (26C), encoded by SUR2.
- ceramide-2 (C26) + H+ + NADPH + oxygen -> ceramide-3 (C26) + H2O + NADP(+) in the cytoplasm. ceramide-3 synthase (26C), encoded by SCS7.
- ceramide-3 (C26) + H+ + NADPH + oxygen -> ceramide-4 (C26) + H2O + NADP(+) in the cytoplasm. ceramide-4 synthase (26C), encoded by SCS7.
- ceramide-1 (C26) + H+ + NADPH + oxygen -> ceramide-2' (C26) + H2O + NADP(+) in the cytoplasm. ceramide-1 hydroxylase (26C), encoded by SCS7.
- H2O + NAD + 2-Propynal <-> 2 H+ + NADH + Propynoate in the cytoplasm. 2-Propyn-1-al:NAD+ oxidoreductase, encoded by HFD1. added after new annotation (PR #142)
- H2O + NAD + 3alpha,7alpha-Dihydroxy-5beta-cholestan-26-al <-> 2 H+ + NADH + 3alpha,7alpha-Dihydroxy-5beta-cholestanate in the cytoplasm. 3alpha,7alpha-Dihydroxy-5beta-cholestan-26-al:NAD+ oxidoreductase, encoded by HFD1. added after new annotation (PR #142)